AGORA2 Salmonella enterica subsp enterica serovar Typhimurium str 4 74: Pentose and glucuronate interconversions
Organism: Salmonella enterica subsp enterica serovar Typhimurium str 4 74
33 reactions and 57 genes.

- 2-Dehydro-3-deoxy-L-pentonate <-> glycolaldehyde + Pyruvate in the cytosol. 2-dehydro-3-deoxy-D-pentonate aldolase, encoded by WP_001198742.1.
- 2-Dehydro-3-deoxy-D-fuconate <-> (R)-lactaldehyde + Pyruvate in the cytosol. 2-Dehydro-3-deoxy-D-fuconate glycolaldehyde, encoded by WP_001198742.1.
- H+ + (R)-lactaldehyde + NADH <-> (R)-propane-1,2-diol + NAD+ in the cytosol. lacaldehyde reductase (R-propane-1,2-diol forming) (EC 1.1.1.77), encoded by WP_000013565.1 or AX02_RS19895 or WP_000009249.1.
- H+ + (R)-lactaldehyde + NADPH <-> (R)-propane-1,2-diol + NADP+ in the cytosol. Lacaldehyde reductase (R-propane-1,2-diol forming), NADPH (EC 1.1.1.21), encoded by AX02_RS14945 or WP_000843751.1.
- D-ribulose 5-phosphate(2-) <-> D-Arabinose 5-phosphate in the cytosol. arabinose-5-phosphate isomerase (EC 5.3.1.13), encoded by AX02_RS21765 or (AX02_RS20135 or AX02_RS20130).
- D-Arabinose + ATP <-> ADP + D-Arabinose 5-phosphate + H+ in the cytosol. ATP:D-arabinose 5-phosphotransferase, encoded by AX02_RS24485.
- L-arabinitol + NAD+ <-> L-arabinose + H+ + NADH in the cytosol. L-Arabitol:NAD+ 1-oxidoreductase, encoded by WP_000843751.1.
- L-arabinitol + NADP+ <-> L-arabinose + H+ + NADPH in the cytosol. L-arabinitol:NADP oxidoreductase (EC 1.1.1.21), encoded by WP_000843751.1.
- L-arabinose <-> L-Ribulose in the cytosol. L-arabinose isomerase (EC 5.3.1.4), encoded by (WP_000151691.1 or AX02_RS04305) or (AX02_RS01005 or WP_001170627.1 or AX02_RS11440 or AX02_RS15125 or WP_000539333.1 or AX02_RS15230).
- D-Altronate -> 2-Dehydro-3-deoxy-D-gluconate + H2O in the cytosol. altronate hydrolase (EC 4.2.1.7), encoded by AX02_RS07225.
- 2-Dehydro-3-deoxy-D-gluconate + ATP -> 2-Dehydro-3-deoxy-D-gluconate 6-phosphate + ADP + H+ in the cytosol. 2-dehydro-3-deoxygluconokinase (EC 2.7.1.178, 2.7.1.45), encoded by AX02_RS23310.
- 2-Dehydro-3-deoxy-D-gluconate + NAD+ <-> 2,5-Diketo-3-deoxy-D-gluconate + H+ + NADH in the cytosol. 2-deoxy-D-gluconate 3-dehydrogenase, encoded by WP_000602490.1 or AX02_RS20125.
- 2-Deoxy-D-gluconate + NAD+ <-> 3-Dehydro-2-deoxy-D-gluconate + H+ + NADH in the cytosol. 2-deoxy-D-gluconate 3-dehydrogenase, encoded by AX02_RS20125 or WP_000602490.1.
- D-ribose <-> D-ribulose in the cytosol. D ribose aldose ketose isomerase, encoded by AX02_RS12850.
- L-Galactono-1,4-lactone + O2 <-> L-ascorbate + Hydrogen peroxide + H+ in the cytosol. L-Galactono-1,4-lactone:oxygen 3-oxidoreductase, encoded by WP_000853952.1.
- D-gluconate + NAD+ <-> 5-Dehydro-D-gluconate + H+ + NADH in the cytosol. D-Gluconate:NAD+ 5-oxidoreductase, encoded by WP_000998688.1.
- gamma-D-Galactonolactone + H2O <-> D-Galactonate + H+ in the cytosol. D-Galactono-1,4-lactone hydroxyacylhydrolase, encoded by WP_000365078.1 or WP_000560527.1.
- ATP + D-Galacturonate <-> ADP + D-Galacturonate 1-phosphate in the cytosol. ATP:D-galacturonate 1-phosphotransferase, encoded by WP_000132082.1.
- D-glucuronate <-> D-Fructuronate in the cytosol. glucuronate isomerase (D-glucuronate) (EC 5.3.1.12), encoded by AX02_RS20795 or WP_000190182.1.
- D-Mannonate + NAD+ <-> D-Fructuronate + H+ + NADH in the cytosol. Mannonate oxidoreductase (EC 1.1.1.57), encoded by (AX02_RS11660 or WP_001181258.1 or AX02_RS20510 or AX02_RS20790) or (WP_000379524.1 or WP_000437132.1).
- D-Galacturonate <-> D-Tagaturonate in the cytosol. glucuronate isomerase (D-galacturonate) (EC 5.3.1.12), encoded by WP_000190182.1 or AX02_RS20795.
- 3-keto-L-gulonate-6-phosphate + H+ -> CO2 + L-Xylulose 5-phosphate in the cytosol. 3-keto-L-gulonate 6-phosphate decarboxylase (EC 4.1.1.85), encoded by AX02_RS02630.
- L-Ribulose 5-phosphate <-> L-Xylulose 5-phosphate in the cytosol. L-ribulose-5-phosphate 3-epimerase (EC 5.1.3.22, 5.-.-.-), encoded by 909946.3.3725_38.peg or 909946.3.4660_37.peg.
- D-Mannonate -> 2-Dehydro-3-deoxy-D-gluconate + H2O in the cytosol. D-mannonate hydrolyase (EC 4.2.1.8), encoded by AX02_RS20785 or WP_000815487.1.
- ATP + D-ribulose 5-phosphate(2-) <-> ADP + H+ + D-Ribulose 1,5-bisphosphate in the cytosol. ATP:D-ribulose-5-phosphate 1-phosphotransferase (EC 2.7.1.19), encoded by WP_001274690.1 or AX02_RS03665.
- L-Ribulose 5-phosphate <-> D-xylulose 5-phosphate(2-) in the cytosol. L-ribulose-phosphate 4-epimerase (EC 5.1.3.4), encoded by WP_000888683.1 or AX02_RS04300 or WP_000893169.1.
- ATP + L-xylulose <-> ADP + H+ + L-Xylulose 1-phosphate in the cytosol. Rhamnulokinase (EC 2.7.1.5), encoded by AX02_RS00885 or WP_044815441.1.
- Undecaprenyl phosphate + UDP-D-galactose(2-) <-> alpha-D-Galactosyl-diphosphoundecaprenol + UMP in the cytosol. UDP galactose:undecaprenyl-phosphate galactose phosphotransferase, encoded by AX02_RS15115 or WP_000368707.1.
- UDPglucose <-> H2O + UDP-4-dehydro-6-deoxy-D-glucose in the cytosol. UDP-glucose 4,6-hydro-lyase (UDP-4-dehydro-6-deoxy-D-glucose-forming), encoded by AX02_RS20785 or WP_000815487.1.
- H2O + 2 NAD+ + UDPglucose <-> 3 H+ + 2 NADH + UDP-D-glucuronate in the cytosol. UDPglucoseNAD+ oxidoreductase (EC 1.1.1.22), encoded by AX02_RS15100 or WP_000704831.1.
- aldehydo-D-xylose <-> D-xylulose in the cytosol. xylose isomerase (EC 5.3.1.5), encoded by (WP_001149561.1 or AX02_RS23595) or (WP_000790037.1 or AX02_RS01785).
- 3-dehydro-L-gulonate + NADP+ <-> (4R,5S)-4,5,6-trihydroxy-2,3-dioxohexanoate + H+ + NADPH in the cytosol. 3-Dehydro-L-gulonate:NAD+ 2-oxidoreductase (EC 1.1.1.130), encoded by AX02_RS23635 or AX02_RS23635.
- (4R,5S)-4,5,6-trihydroxy-2,3-dioxohexanoate + H+ + NADH -> 3-dehydro-L-gulonate + NAD+ in the cytosol. 2,3 dioxo-L-gulonate reductase (EC 1.1.1.-), encoded by AX02_RS23635 or AX02_RS23635.

Genes: WP_001198742.1, AX02_RS23635, AX02_RS21765, AX02_RS20135, AX02_RS20130, WP_000843751.1, AX02_RS07225, AX02_RS24485, WP_000151691.1, AX02_RS04305, AX02_RS01005, WP_001170627.1, AX02_RS11440, AX02_RS15125, WP_000539333.1, AX02_RS15230, AX02_RS23310, WP_000602490.1, AX02_RS20125, AX02_RS12850, WP_000853952.1, WP_000998688.1, WP_000365078.1, WP_000560527.1, WP_000132082.1, AX02_RS20795, WP_000190182.1, AX02_RS02630, WP_000013565.1, AX02_RS19895, WP_000009249.1, AX02_RS14945, AX02_RS11660, WP_001181258.1, AX02_RS20510, AX02_RS20790, WP_000379524.1, WP_000437132.1, AX02_RS20785, WP_000815487.1, WP_001274690.1, AX02_RS03665, 909946.3.3725_38.peg, 909946.3.4660_37.peg, WP_000888683.1, AX02_RS04300, WP_000893169.1, AX02_RS00885, WP_044815441.1, AX02_RS15115, WP_000368707.1, AX02_RS15100, WP_000704831.1, WP_001149561.1, AX02_RS23595, WP_000790037.1, AX02_RS01785